# Biosynthesis of secondary metabolites - Periplaneta americana (American cockroach) (part 1 of 2)
KEGG pathway pame01110
Organism: Periplaneta americana (American cockroach) (Eukaryotes > Animals > Insects > other Insecta)
The steps and any description are KEGG's general ones. This genome's genes are matched to them by orthology.
Class: Pathway map

[Heme biosynthesis, animals and fungi, glycine => heme (module M00868, complete in this genome)]
1) Glycine <=> 5-Aminolevulinate. Succinyl-CoA + Glycine <=> 5-Aminolevulinate + CoA + CO2 (R00830, EC 2.3.1.37). Catalysed by 5-aminolevulinate synthase: Alas (138707957).
2) 5-Aminolevulinate <=> Porphobilinogen. 2 5-Aminolevulinate <=> Porphobilinogen + 2 H2O (R00036, EC 4.2.1.24). Catalysed by porphobilinogen synthase: 138707906, 138714006.
3) Porphobilinogen <=> Hydroxymethylbilane. 4 Porphobilinogen + H2O <=> Hydroxymethylbilane + 4 Ammonia (R00084, EC 2.5.1.61). Catalysed by hydroxymethylbilane synthase: Hmbs (138696883).
4) Hydroxymethylbilane <=> Uroporphyrinogen III. Hydroxymethylbilane <=> Uroporphyrinogen III + H2O (R03165, EC 4.2.1.75). Catalysed by uroporphyrinogen-III synthase: 138694342.
5) Uroporphyrinogen III <=> Coproporphyrinogen III. Uroporphyrinogen III <=> Coproporphyrinogen III + 4 CO2 (R03197, EC 4.1.1.37). Catalysed by uroporphyrinogen decarboxylase: Urod (138714933).
6) Coproporphyrinogen III <=> Protoporphyrinogen IX. Coproporphyrinogen III + Oxygen <=> Protoporphyrinogen IX + 2 CO2 + 2 H2O (R03220, EC 1.3.3.3). Catalysed by coproporphyrinogen III oxidase: Coprox (138703368).
7) Protoporphyrinogen IX <=> Protoporphyrin. Protoporphyrinogen IX + 3 Oxygen <=> Protoporphyrin + 3 Hydrogen peroxide (R03222, EC 1.3.3.4). Catalysed by protoporphyrinogen/coproporphyrinogen III oxidase: Ppox (138712510).
8) Protoporphyrin <=> Heme. Protoporphyrin + Fe2+ <=> Heme + 2 H+ (R00310, EC 4.98.1.1). Catalysed by protoporphyrin/coproporphyrin ferrochelatase: FeCH (138697525).

[C5 isoprenoid biosynthesis, mevalonate pathway (module M00095, complete in this genome)]
1) Acetyl-CoA <=> Acetoacetyl-CoA. 2 Acetyl-CoA <=> CoA + Acetoacetyl-CoA (R00238, EC 2.3.1.16, 2.3.1.9). Catalysed by acetyl-CoA C-acetyltransferase: Acat1 (138698602), Acat2 (138708894); acetyl-CoA acyltransferase 2: yip2 (138699774); acetyl-CoA acyltransferase: Mtpbeta (138696834).
2) Acetoacetyl-CoA + Acetyl-CoA <=> (S)-3-Hydroxy-3-methylglutaryl-CoA. (S)-3-Hydroxy-3-methylglutaryl-CoA + CoA <=> Acetyl-CoA + H2O + Acetoacetyl-CoA (R01978, EC 2.3.3.10). Catalysed by hydroxymethylglutaryl-CoA synthase: 138696169, 138707544.
3) (S)-3-Hydroxy-3-methylglutaryl-CoA <=> (R)-Mevalonate. (R)-Mevalonate + CoA + 2 NADP+ <=> (S)-3-Hydroxy-3-methylglutaryl-CoA + 2 NADPH + 2 H+ (R02082, EC 1.1.1.34). Catalysed by hydroxymethylglutaryl-CoA reductase (NADPH): Hmgcr (138692958).
4) (R)-Mevalonate <=> (R)-5-Phosphomevalonate. ATP + (R)-Mevalonate <=> ADP + (R)-5-Phosphomevalonate (R02245, EC 2.7.1.36). Catalysed by mevalonate kinase: Mvk (138701082).
5) (R)-5-Phosphomevalonate <=> (R)-5-Diphosphomevalonate. ATP + (R)-5-Phosphomevalonate <=> ADP + (R)-5-Diphosphomevalonate (R03245, EC 2.7.4.2). Catalysed by phosphomevalonate kinase: Pmvk (138708690).
6) (R)-5-Diphosphomevalonate <=> Isopentenyl diphosphate. ATP + (R)-5-Diphosphomevalonate <=> ADP + Orthophosphate + Isopentenyl diphosphate + CO2 (R01121, EC 4.1.1.33). Catalysed by diphosphomevalonate decarboxylase: Mvd (138694455).
7) Isopentenyl diphosphate <=> Dimethylallyl diphosphate (R01123, EC 5.3.3.2). Catalysed by isopentenyl-diphosphate Delta-isomerase: Idi (138694301).

[C10-C20 isoprenoid biosynthesis, non-plant eukaryotes (module M00367, complete in this genome)]
1) Dimethylallyl diphosphate + Isopentenyl diphosphate <=> Geranyl diphosphate. Dimethylallyl diphosphate + Isopentenyl diphosphate <=> Diphosphate + Geranyl diphosphate (R01658, EC 2.5.1.1). Catalysed by farnesyl diphosphate synthase: 138691041, 138691045, 138704273, 138704277, 138704278, 138704377, 138704383, 138704384, 138704489, 138704490, 138704491; geranylgeranyl diphosphate synthase, type III: qm (138709090).
2) Geranyl diphosphate + Isopentenyl diphosphate <=> trans,trans-Farnesyl diphosphate. Geranyl diphosphate + Isopentenyl diphosphate <=> Diphosphate + trans,trans-Farnesyl diphosphate (R02003, EC 2.5.1.10). Catalysed by farnesyl diphosphate synthase: 138691041, 138691045, 138704273, 138704277, 138704278, 138704377, 138704383, 138704384, 138704489, 138704490, 138704491; geranylgeranyl diphosphate synthase, type III: qm.
3) trans,trans-Farnesyl diphosphate + Isopentenyl diphosphate <=> Geranylgeranyl diphosphate. trans,trans-Farnesyl diphosphate + Isopentenyl diphosphate <=> Diphosphate + Geranylgeranyl diphosphate (R02061, EC 2.5.1.29). Catalysed by geranylgeranyl diphosphate synthase, type III: qm.

[Photorespiration (module M00532, partly present)]
1) D-Ribulose 1,5-bisphosphate <=> 2-Phosphoglycolate + 3-Phospho-D-glycerate. Reaction R03140. No gene is listed for this step.
2) 2-Phosphoglycolate <=> Glycolate. 2-Phosphoglycolate + H2O <=> Glycolate + Orthophosphate (R01334, EC 3.1.3.18). Catalysed by phosphoglycolate phosphatase: 138694864, 138715379, 138715398.
3) Glycolate + Oxygen <=> Glyoxylate + Hydrogen peroxide (R00475, EC 1.1.3.15). Catalysed by (S)-2-hydroxy-acid oxidase: Hao (138713636).
4) Hydrogen peroxide <=> Oxygen. 2 Hydrogen peroxide <=> Oxygen + 2 H2O (R00009, EC 1.11.1.6). Catalysed by catalase: 138698640, 138698656, 138698668, 138704358, 138704361, 138704459, 138704581, 138704582, 138704583, 138704895, 138706093, 138706226, 138710113, 138712642.
5) From the product of step 3: Glyoxylate + L-Glutamate <=> 2-Oxoglutarate + Glycine. Glycine + 2-Oxoglutarate <=> Glyoxylate + L-Glutamate (R00372, EC 2.6.1.44). Catalysed by alanine-glyoxylate transaminase / (R)-3-amino-2-methylpropionate-pyruvate transaminase: 138703792; alanine-glyoxylate transaminase / serine-glyoxylate transaminase / serine-pyruvate transaminase: Agxt (138701209).
* Alternative to step 5: Glyoxylate => Glycine. L-Alanine + Glyoxylate <=> Pyruvate + Glycine (R00369, EC 2.6.1.44). Catalysed by alanine-glyoxylate transaminase / (R)-3-amino-2-methylpropionate-pyruvate transaminase: 138703792; alanine-glyoxylate transaminase / serine-glyoxylate transaminase / serine-pyruvate transaminase: Agxt.
6) Glycine <=> L-Serine. 5,10-Methylenetetrahydrofolate + Glycine + H2O <=> Tetrahydrofolate + L-Serine (R00945, EC 2.1.2.1). Catalysed by glycine hydroxymethyltransferase: 138701785, 138715061.
7) L-Serine + Glyoxylate <=> Hydroxypyruvate + Glycine (R00588, EC 2.6.1.45). Catalysed by alanine-glyoxylate transaminase / serine-glyoxylate transaminase / serine-pyruvate transaminase: Agxt.
8) Hydroxypyruvate <=> D-Glycerate. D-Glycerate + NAD+ <=> Hydroxypyruvate + NADH + H+ (R01388, EC 1.1.1.81). Catalysed by glyoxylate/hydroxypyruvate reductase: 138712095, 138712097, 138712111. Alternatively: D-Glycerate + NADP+ <=> Hydroxypyruvate + NADPH + H+ (R01392, EC 1.1.1.79, 1.1.1.81). Catalysed by glyoxylate/hydroxypyruvate reductase: 138712095, 138712097, 138712111.
9) D-Glycerate <=> 3-Phospho-D-glycerate. Reaction R01514. No gene is listed for this step.
10) From the product of step 7: Glycine <=> Ammonia. Glycine + Tetrahydrofolate + NAD+ <=> 5,10-Methylenetetrahydrofolate + Ammonia + CO2 + NADH + H+ (R01221, EC 1.4.1.27). Catalysed by glycine cleavage system P protein (glycine dehydrogenase): 138714949; dihydrolipoyl dehydrogenase: 138715253; glycine cleavage system T protein (aminomethyltransferase): 138695089; glycine cleavage system H protein: ppl (138691306).

[Ornithine-ammonia cycle (module M00978, partly present)]
1) Ammonia <=> L-Glutamine. ATP + L-Glutamate + Ammonia <=> ADP + Orthophosphate + L-Glutamine (R00253, EC 6.3.1.2). Catalysed by glutamine synthetase: Gs2 (138691986).
2) L-Glutamine <=> Carbamoyl phosphate. 2 ATP + L-Glutamine + HCO3- + H2O <=> 2 ADP + Orthophosphate + L-Glutamate + Carbamoyl phosphate (R00575, EC 6.3.5.5). Catalysed by carbamoyl-phosphate synthase / aspartate carbamoyltransferase / dihydroorotase: r (138696230).
3) Carbamoyl phosphate <=> L-Citrulline. Carbamoyl phosphate + L-Ornithine <=> Orthophosphate + L-Citrulline (R01398, EC 2.1.3.3). Catalysed by ornithine carbamoyltransferase: 138709119.
4) L-Citrulline <=> N-(L-Arginino)succinate. ATP + L-Citrulline + L-Aspartate <=> AMP + Diphosphate + N-(L-Arginino)succinate (R01954, EC 6.3.4.5). Catalysed by argininosuccinate synthase: Ass (138705287).
5) N-(L-Arginino)succinate <=> L-Arginine. N-(L-Arginino)succinate <=> Fumarate + L-Arginine (R01086, EC 4.3.2.1). Catalysed by argininosuccinate lyase: Argl (138714787).
6) L-Arginine <=> CO2 + Ammonia. Reaction R13308. No gene is listed for this step.

[Glyoxylate cycle (module M00012, partly present)]
1) Acetyl-CoA + Oxaloacetate <=> Citrate. Citrate + CoA <=> Acetyl-CoA + H2O + Oxaloacetate (R00351, EC 2.3.3.1). Catalysed by citrate synthase: 138706232, kdn (138708881).
2) Citrate <=> cis-Aconitate. Citrate <=> cis-Aconitate + H2O (R01325, EC 4.2.1.3). Catalysed by aconitate hydratase: 138697833, 138706061.
3) cis-Aconitate <=> Isocitrate. Isocitrate <=> cis-Aconitate + H2O (R01900, EC 4.2.1.3). Catalysed by aconitate hydratase: 138697833, 138706061.
4) Isocitrate <=> Glyoxylate. Reaction R00479. No gene is listed for this step.
5) Acetyl-CoA + Glyoxylate => (S)-Malate. Reaction R00472 or R00473 then R10612. No gene is listed for this step.
6) (S)-Malate <=> Oxaloacetate. (S)-Malate + NAD+ <=> Oxaloacetate + NADH + H+ (R00342, EC 1.1.1.37). Catalysed by malate dehydrogenase: 138703250, Mdh1 (138715418); malate dehydrogenase: Mdh2 (138701274), 138705701, 138709013, 138711596.

[Further reactions]
* Delta7-Avenasterol <=> 5-Dehydroavenasterol. Delta7-Avenasterol + 2 Ferrocytochrome b5 + Oxygen + 2 H+ <=> 5-Dehydroavenasterol + 2 Ferricytochrome b5 + 2 H2O (R07486, EC 1.14.19.20). Catalysed by Delta7-sterol 5-desaturase: 138712092.
* 5-Dehydroavenasterol <=> Isofucosterol (R07487, EC 1.3.1.21). Catalysed by 7-dehydrocholesterol reductase: 138701923.
* Isofucosterol <=> beta-Sitosterol. Isofucosterol + NADPH + H+ <=> beta-Sitosterol + NADP+ (R07488, EC 1.3.1.-). Catalysed by Delta24-sterol reductase: 138707466.
* Episterol <=> 5-Dehydroepisterol. Episterol + 2 Ferrocytochrome b5 + Oxygen + 2 H+ <=> 5-Dehydroepisterol + 2 Ferricytochrome b5 + 2 H2O (R07491, EC 1.14.19.20). Catalysed by Delta7-sterol 5-desaturase: 138712092.
* 5-Dehydroepisterol <=> 24-Methylenecholesterol (R07492, EC 1.3.1.21). Catalysed by 7-dehydrocholesterol reductase: 138701923.
* 24-Methylenecholesterol <=> Campesterol. 24-Methylenecholesterol + NADPH + H+ <=> Campesterol + NADP+ (R07493, EC 1.3.1.-). Catalysed by Delta24-sterol reductase: 138707466.
* 4,4-Dimethyl-5alpha-cholesta-8,14,24-trien-3beta-ol <=> 14-Demethyllanosterol. 14-Demethyllanosterol + NADP+ <=> 4,4-Dimethyl-5alpha-cholesta-8,14,24-trien-3beta-ol + NADPH + H+ (R05639, EC 1.3.1.70). Catalysed by Delta14-sterol reductase (lamin-B receptor): LBR (138713906).
* OPC8-CoA <=> trans-2-Enoyl-OPC8-CoA. OPC8-CoA + FAD <=> trans-2-Enoyl-OPC8-CoA + FADH2 (R07888, EC 1.3.3.6). Catalysed by acyl-CoA oxidase: 138715710.
* OPC6-CoA <=> trans-2-Enoyl-OPC6-CoA. OPC6-CoA + FAD <=> trans-2-Enoyl-OPC6-CoA + FADH2 (R07892, EC 1.3.3.6). Catalysed by acyl-CoA oxidase: 138715710.
* OPC4-CoA <=> trans-2-Enoyl-OPC4-CoA. OPC4-CoA + FAD <=> trans-2-Enoyl-OPC4-CoA + FADH2 (R07896, EC 1.3.3.6). Catalysed by acyl-CoA oxidase: 138715710.
* 4-Coumarate <=> p-Coumaroyl-CoA. ATP + 4-Coumarate + CoA <=> AMP + Diphosphate + p-Coumaroyl-CoA (R01616, EC 6.2.1.12). Catalysed by 4-coumarate--CoA ligase: 138700155, 138700157, 138700160, 138700289, 138701979, 138701980, 138701981, 138701982, 138701983, 138701984, 138703334.
* 3-Methyl-2-oxobutanoic acid <=> L-Valine. L-Valine + 2-Oxoglutarate <=> 3-Methyl-2-oxobutanoic acid + L-Glutamate (R01214, EC 2.6.1.42). Catalysed by branched-chain amino acid aminotransferase: Bcat (138697812).
* (S)-3-Methyl-2-oxopentanoic acid <=> L-Isoleucine. L-Isoleucine + 2-Oxoglutarate <=> (S)-3-Methyl-2-oxopentanoic acid + L-Glutamate (R02199, EC 2.6.1.42). Catalysed by branched-chain amino acid aminotransferase: Bcat.
* L-Glutamate <=> L-Glutamyl-tRNA(Glu). tRNA(Glu) + L-Glutamate + ATP <=> L-Glutamyl-tRNA(Glu) + Diphosphate + AMP (R05578, EC 6.1.1.17). Catalysed by glutamyl-tRNA synthetase: GluRS-m (138713621); bifunctional glutamyl/prolyl-tRNA synthetase: GluProRS (138711767).
* Riboflavin <=> FMN. ATP + Riboflavin <=> ADP + FMN (R00549, EC 2.7.1.26). Catalysed by riboflavin kinase: Rfk (138704869).
* FMN <=> FAD. ATP + FMN <=> Diphosphate + FAD (R00161, EC 2.7.7.2). Catalysed by FAD synthetase: 138701018, 138713378.
* 4-Hydroxybenzoate + all-trans-Polyprenyl diphosphate <=> 4-Hydroxy-3-polyprenylbenzoate. all-trans-Polyprenyl diphosphate + 4-Hydroxybenzoate <=> 4-Hydroxy-3-polyprenylbenzoate + Diphosphate (R05000, EC 2.5.1.39). Catalysed by 4-hydroxybenzoate polyprenyltransferase: Coq2 (138698424).
* 2-Methoxy-6-all-trans-polyprenyl-1,4-benzoquinol <=> 5-Methoxy-2-methyl-3-(all-trans-polyprenyl)benzene-1,4-diol. S-Adenosyl-L-methionine + 2-Methoxy-6-all-trans-polyprenyl-1,4-benzoquinol <=> S-Adenosyl-L-homocysteine + 5-Methoxy-2-methyl-3-(all-trans-polyprenyl)benzene-1,4-diol (R09737, EC 2.1.1.201). Catalysed by 2-methoxy-6-polyprenyl-1,4-benzoquinol methylase: Coq5 (138713119).
* D-Fructose 6-phosphate <=> D-Mannose 6-phosphate. D-Mannose 6-phosphate <=> D-Fructose 6-phosphate (R00772, EC 5.3.1.8). Catalysed by mannose-6-phosphate isomerase: Mpi (138706725).
* D-Mannose 6-phosphate <=> D-Mannose 1-phosphate (R01818, EC 5.4.2.8). Catalysed by phosphomannomutase: Pmm2 (138702067).
* D-Mannose 1-phosphate <=> GDP-mannose. GTP + D-Mannose 1-phosphate <=> Diphosphate + GDP-mannose (R00885, EC 2.7.7.13). Catalysed by mannose-1-phosphate guanylyltransferase: Gmppa (138696091), Gmppb (138703726).
* L-Methionine <=> S-Adenosyl-L-methionine. Orthophosphate + Diphosphate + S-Adenosyl-L-methionine <=> ATP + L-Methionine + H2O (R00177, EC 2.5.1.6). Catalysed by S-adenosylmethionine synthetase: 138696653, Sam-S (138712444).
* 3-Phosphonopyruvate <=> Phosphonoacetaldehyde. 3-Phosphonopyruvate <=> Phosphonoacetaldehyde + CO2 (R04053, EC 4.1.1.82). Catalysed by phosphonopyruvate decarboxylase: 138707993.
* L-Tryptophan <=> Tryptamine. L-Tryptophan <=> Tryptamine + CO2 (R00685, EC 4.1.1.105, 4.1.1.28). Catalysed by aromatic-L-amino-acid/L-tryptophan decarboxylase: 138706390, 138706391, Ddc (138706393).
* Amylose <=> Starch (R02110, EC 2.4.1.18). Catalysed by 1,4-alpha-glucan branching enzyme: AGBE (138707866).
* L-Aspartate <=> beta-Alanine. L-Aspartate <=> beta-Alanine + CO2 (R00489, EC 4.1.1.11, 4.1.1.15). Catalysed by glutamate decarboxylase: Gad1 (138715045); sulfinoalanine decarboxylase / aspartate 1-decarboxylase: 138693089, 138701472, b (138713414).
* Phenylpyruvate <=> L-Phenylalanine. L-Phenylalanine + 2-Oxoglutarate <=> Phenylpyruvate + L-Glutamate (R00694, EC 2.6.1.1, 2.6.1.5). Catalysed by tyrosine aminotransferase: Tat (138696260); aspartate aminotransferase, cytoplasmic: 138697559, 138697560, 138697561, 138697562, 138697563; aspartate aminotransferase, mitochondrial: Got2 (138694776).
* 24-Methylenecholesterol <=> 24-epi-Campesterol. 24-Methylenecholesterol + NADPH + H+ <=> 24-epi-Campesterol + NADP+ (R11096, EC 1.3.1.-). Catalysed by Delta24-sterol reductase: 138707466.
* trans,trans-Farnesyl diphosphate <=> ditrans,polycis-Polyprenyl diphosphate. trans,trans-Farnesyl diphosphate + n Isopentenyl diphosphate <=> ditrans,polycis-Polyprenyl diphosphate + n Diphosphate (R05556, EC 2.5.1.87). Catalysed by ditrans,polycis-polyprenyl diphosphate synthase: Dhdds (138698593); dehydrodolichyl diphosphate syntase complex subunit NUS1: Tango14 (138695872).
* trans,trans-Farnesyl diphosphate <=> all-trans-Decaprenyl diphosphate. trans,trans-Farnesyl diphosphate + 7 Isopentenyl diphosphate <=> all-trans-Decaprenyl diphosphate + 7 Diphosphate (R09249, EC 2.5.1.91). Catalysed by decaprenyl-diphosphate synthase subunit 1: qless (138699674); decaprenyl-diphosphate synthase subunit 2: 138691156, 138691157.
* trans,trans-Farnesyl diphosphate <=> S-Farnesyl protein. trans,trans-Farnesyl diphosphate + Protein-cysteine <=> S-Farnesyl protein + Diphosphate (R09844, EC 2.5.1.58). Catalysed by protein farnesyltransferase/geranylgeranyltransferase type-1 subunit alpha: Fnta (138703548).
* S-Farnesyl protein <=> Protein C-terminal S-farnesyl-L-cysteine. S-Farnesyl protein + H2O <=> Protein C-terminal S-farnesyl-L-cysteine + Peptide (R09845, EC 3.4.24.84). Catalysed by STE24 endopeptidase: 138708793; intramembrane prenyl-peptidase: Sras (138705071).
* Protein C-terminal S-farnesyl-L-cysteine <=> Protein C-terminal S-farnesyl-L-cysteine methyl ester. S-Adenosyl-L-methionine + Protein C-terminal S-farnesyl-L-cysteine <=> S-Adenosyl-L-homocysteine + Protein C-terminal S-farnesyl-L-cysteine methyl ester (R04496, EC 2.1.1.100). Catalysed by protein-S-isoprenylcysteine O-methyltransferase: Icmt (138711229).
* Zymosterol <=> 5alpha-Cholest-8-en-3beta-ol. Zymosterol + NADPH + H+ <=> 5alpha-Cholest-8-en-3beta-ol + NADP+ (R07498, EC 1.3.1.72). Catalysed by Delta24-sterol reductase: 138707466.
* Acyl-carrier protein + Malonyl-CoA <=> Malonyl-[acyl-carrier protein]. Malonyl-CoA + Acyl-carrier protein <=> CoA + Malonyl-[acyl-carrier protein] (R01626, EC 2.3.1.39). Catalysed by [acyl-carrier-protein] S-malonyltransferase: beg (138713084).
* Acetyl-CoA + Oxaloacetate <=> Citrate. ATP + Citrate + CoA <=> ADP + Orthophosphate + Acetyl-CoA + Oxaloacetate (R00352, EC 2.3.3.8). Catalysed by ATP citrate (pro-S)-lyase: ATPCL (138715214).
* Acetyl-CoA <=> Malonyl-CoA. ATP + Acetyl-CoA + HCO3- <=> ADP + Orthophosphate + Malonyl-CoA (R00742, EC 6.4.1.2). Catalysed by acetyl-CoA carboxylase / biotin carboxylase 1: ACC (138701679).
* Acetaldehyde <=> Acetate. Acetaldehyde + NAD+ + H2O <=> Acetate + NADH + H+ (R00710, EC 1.2.1.3). Catalysed by aldehyde dehydrogenase (NAD+): 138701584, 138701756, Aldh (138707925), 138709088; aldehyde dehydrogenase family 7 member A1: Aldh7A1 (138691902).
* Acetate <=> Acetyl-CoA. ATP + Acetate + CoA <=> AMP + Diphosphate + Acetyl-CoA (R00235, EC 6.2.1.1). Catalysed by acetyl-CoA synthetase: AcCoAS (138692248).
* Propanoyl-CoA + Acetyl-CoA <=> 2-Methylacetoacetyl-CoA. Propanoyl-CoA + Acetyl-CoA <=> CoA + 2-Methylacetoacetyl-CoA (R00927, EC 2.3.1.16). Catalysed by acetyl-CoA acyltransferase 2: yip2; acetyl-CoA acyltransferase: Mtpbeta.
* cis-beta-D-Glucosyl-2-hydroxycinnamate <=> cis-2-Hydroxycinnamate. cis-beta-D-Glucosyl-2-hydroxycinnamate + H2O <=> cis-2-Hydroxycinnamate + D-Glucose (R04998, EC 3.2.1.21). Catalysed by beta-glucosidase: 138699424, 138699428, 138699430, 138700569.
* trans-Cinnamate <=> Cinnamoyl-CoA. ATP + trans-Cinnamate + CoA <=> AMP + Diphosphate + Cinnamoyl-CoA (R02255, EC 6.2.1.12). Catalysed by 4-coumarate--CoA ligase: 138700155, 138700157, 138700160, 138700289, 138701979, 138701980, 138701981, 138701982, 138701983, 138701984, 138703334.
* Very-long-chain acyl-CoA + Malonyl-CoA <=> Very-long-chain 3-oxoacyl-CoA. Very-long-chain acyl-CoA + Malonyl-CoA <=> Very-long-chain 3-oxoacyl-CoA + CO2 + CoA (R10825, EC 2.3.1.199). Catalysed by elongation of very long chain fatty acids protein 6: Baldspot (138701348); elongation of very long chain fatty acids protein 4: 138695222, 138697671; elongation of very long chain fatty acids protein 7: 138694769, 138695098, 138706680, 138710050, 138710592, 138710604, 138711267.
* Malonyl-CoA <=> Dodecanoyl-[acyl-carrier protein]. Malonyl-CoA + Acetyl-CoA <=> Dodecanoyl-[acyl-carrier protein] (R11671). Catalysed by 3-oxoacyl-[acyl-carrier protein] reductase: 138694249; [acyl-carrier-protein] S-malonyltransferase: beg.
* 4-Hydroxybenzoate + all-trans-Nonaprenyl diphosphate <=> 3-Nonaprenyl-4-hydroxybenzoate. all-trans-Nonaprenyl diphosphate + 4-Hydroxybenzoate <=> Diphosphate + 3-Nonaprenyl-4-hydroxybenzoate (R07273, EC 2.5.1.39). Catalysed by 4-hydroxybenzoate polyprenyltransferase: Coq2.
* L-Aspartate <=> Oxaloacetate. L-Aspartate + 2-Oxoglutarate <=> Oxaloacetate + L-Glutamate (R00355, EC 2.6.1.1). Catalysed by aspartate aminotransferase, cytoplasmic: 138697559, 138697560, 138697561, 138697562, 138697563; aspartate aminotransferase, mitochondrial: Got2.
* Pyruvate <=> Phosphoenolpyruvate. ATP + Pyruvate <=> ADP + Phosphoenolpyruvate (R00200, EC 2.7.1.40). Catalysed by pyruvate kinase: 138694692, 138694736.
* Pyruvate <=> Acetyl-CoA. Pyruvate + CoA + NAD+ <=> Acetyl-CoA + CO2 + NADH + H+ (R00209, EC 1.2.1.104). Catalysed by pyruvate dehydrogenase E1 component subunit alpha: 138692710, 138696993, 138701905; pyruvate dehydrogenase E1 component subunit beta: 138707651; dihydrolipoyl dehydrogenase: 138715253; pyruvate dehydrogenase E2 component (dihydrolipoyllysine-residue acetyltransferase): 138698411, muc (138709645).
* Oxaloacetate <=> Phosphoenolpyruvate. GTP + Oxaloacetate <=> GDP + Phosphoenolpyruvate + CO2 (R00431, EC 4.1.1.32). Catalysed by phosphoenolpyruvate carboxykinase (GTP): Pepck1 (138695785).
* Oxaloacetate <=> Phosphoenolpyruvate. ITP + Oxaloacetate <=> IDP + Phosphoenolpyruvate + CO2 (R00726, EC 4.1.1.32). Catalysed by phosphoenolpyruvate carboxykinase (GTP): Pepck1.
* Caffeate <=> Caffeoyl-CoA. ATP + Caffeate + CoA <=> AMP + Diphosphate + Caffeoyl-CoA (R01943, EC 6.2.1.12). Catalysed by 4-coumarate--CoA ligase: 138700155, 138700157, 138700160, 138700289, 138701979, 138701980, 138701981, 138701982, 138701983, 138701984, 138703334.
* Ferulate <=> Feruloyl-CoA. ATP + Ferulate + CoA <=> AMP + Diphosphate + Feruloyl-CoA (R02194, EC 6.2.1.12). Catalysed by 4-coumarate--CoA ligase: 138700155, 138700157, 138700160, 138700289, 138701979, 138701980, 138701981, 138701982, 138701983, 138701984, 138703334.
* Sinapyl alcohol <=> Syringyl lignin (R03919, EC 1.11.1.7). Catalysed by peroxiredoxin 6: Prx6a (138711196).
* Sinapate <=> Sinapoyl-CoA. ATP + Sinapate + CoA <=> AMP + Diphosphate + Sinapoyl-CoA (R02221, EC 6.2.1.12). Catalysed by 4-coumarate--CoA ligase: 138700155, 138700157, 138700160, 138700289, 138701979, 138701980, 138701981, 138701982, 138701983, 138701984, 138703334.
* 5-Hydroxyferulic acid <=> 5-Hydroxyferuloyl-CoA. 5-Hydroxyferulic acid + CoA + ATP <=> 5-Hydroxyferuloyl-CoA + AMP + Diphosphate (R06583, EC 6.2.1.12). Catalysed by 4-coumarate--CoA ligase: 138700155, 138700157, 138700160, 138700289, 138701979, 138701980, 138701981, 138701982, 138701983, 138701984, 138703334.
* 3,4-Dihydroxy-L-phenylalanine <=> Dopamine. 3,4-Dihydroxy-L-phenylalanine <=> Dopamine + CO2 (R02080, EC 4.1.1.28). Catalysed by aromatic-L-amino-acid/L-tryptophan decarboxylase: 138706390, 138706391, Ddc.
* Dopamine <=> 3,4-Dihydroxyphenylacetaldehyde. Dopamine + H2O + Oxygen <=> 3,4-Dihydroxyphenylacetaldehyde + Ammonia + Hydrogen peroxide (R04300, EC 1.4.3.4). Catalysed by monoamine oxidase: 138693039, 138693362.
* L-Tyrosine <=> 3-(4-Hydroxyphenyl)pyruvate. L-Tyrosine + 2-Oxoglutarate <=> 3-(4-Hydroxyphenyl)pyruvate + L-Glutamate (R00734, EC 2.6.1.1, 2.6.1.5). Catalysed by tyrosine aminotransferase: Tat; aspartate aminotransferase, cytoplasmic: 138697559, 138697560, 138697561, 138697562, 138697563; aspartate aminotransferase, mitochondrial: Got2.
* L-Tyrosine <=> Tyramine. L-Tyrosine <=> Tyramine + CO2 (R00736, EC 4.1.1.28). Catalysed by aromatic-L-amino-acid/L-tryptophan decarboxylase: 138706390, 138706391, Ddc.
* L-Tyrosine <=> 3,4-Dihydroxy-L-phenylalanine. L-Tyrosine + Tetrahydrobiopterin + Oxygen <=> 3,4-Dihydroxy-L-phenylalanine + 4a-Hydroxytetrahydrobiopterin (R07212, EC 1.14.16.2). Catalysed by tyrosine 3-monooxygenase: ple (138702821).
* Coniferyl alcohol <=> Guaiacyl lignin (R02596, EC 1.11.1.7). Catalysed by peroxiredoxin 6: Prx6a.
* 4-Coumaryl alcohol <=> p-Hydroxyphenyl lignin (R04007, EC 1.11.1.7). Catalysed by peroxiredoxin 6: Prx6a.
* Dimethylallyl diphosphate <=> tRNA containing 6-isopentenyladenosine. Dimethylallyl diphosphate + tRNA adenine <=> Diphosphate + tRNA containing 6-isopentenyladenosine (R01122, EC 2.5.1.75). Catalysed by tRNA dimethylallyltransferase: 138691325.
* Menaquinol <=> 2,3-Epoxymenaquinone. 2,3-Epoxymenaquinone + Gla protein + H2O <=> Menaquinol + Gla protein precursor + CO2 + Oxygen (R09991, EC 4.1.1.90). Catalysed by vitamin K-dependent gamma-carboxylase: GC (138691225).
* Menaquinone <=> 2,3-Epoxymenaquinone. 2,3-Epoxymenaquinone + Dithiothreitol <=> Menaquinone + Oxidized dithiothreitol + H2O (R09992, EC 1.17.4.4). Catalysed by vitamin-K-epoxide reductase (warfarin-sensitive): Vkor (138714847).
* Phylloquinone <=> Vitamin K1 epoxide. Phylloquinone + Oxidized dithiothreitol + H2O <=> Vitamin K1 epoxide + Dithiothreitol (R03511, EC 1.17.4.4). Catalysed by vitamin-K-epoxide reductase (warfarin-sensitive): Vkor.
* Phylloquinol <=> Vitamin K1 epoxide. Gla protein + Vitamin K1 epoxide + H2O <=> Gla protein precursor + Phylloquinol + CO2 + Oxygen (R05144, EC 4.1.1.90). Catalysed by vitamin K-dependent gamma-carboxylase: GC.
* L-Histidine <=> Histamine. L-Histidine <=> Histamine + CO2 (R01167, EC 4.1.1.22). Catalysed by histidine decarboxylase: Hdc (138715224).
* L-Glutamate <=> 2-Oxoglutarate. 2 L-Glutamate + NAD+ <=> L-Glutamine + 2-Oxoglutarate + NADH + H+ (R00093, EC 1.4.1.14). Catalysed by glutamate synthase (NADH): 138704693.
* 2-Oxoglutarate <=> Succinyl-CoA. 2-Oxoglutarate + CoA + NAD+ <=> Succinyl-CoA + CO2 + NADH + H+ (R08549, EC 1.2.1.105). Catalysed by 2-oxoglutarate dehydrogenase E1 component: 138697100, Ogdh (138706860); dihydrolipoyl dehydrogenase: 138715253; 2-oxoglutarate dehydrogenase E2 component (dihydrolipoamide succinyltransferase): 138701463.
* L-Glutamate <=> L-Glutamyl 5-phosphate. ATP + L-Glutamate <=> ADP + L-Glutamyl 5-phosphate (R00239, EC 2.7.2.11). Catalysed by delta-1-pyrroline-5-carboxylate synthetase: P5CS (138697973).
* Uroporphyrinogen I <=> Coproporphyrinogen I. Uroporphyrinogen I <=> Coproporphyrinogen I + 4 CO2 (R04972, EC 4.1.1.37). Catalysed by uroporphyrinogen decarboxylase: Urod.
* Coproporphyrinogen III <=> Coproporphyrin III. Coproporphyrinogen III + 3 Oxygen <=> Coproporphyrin III + 3 Hydrogen peroxide (R04178, EC 1.3.3.15). Catalysed by protoporphyrinogen/coproporphyrinogen III oxidase: Ppox.
* Heme <=> Biliverdin. Heme + 3 [Reduced NADPH---hemoprotein reductase] + 3 Oxygen <=> Biliverdin + CO + Fe2+ + 3 [Oxidized NADPH---hemoprotein reductase] + 3 H2O (R00311, EC 1.14.14.18). Catalysed by heme oxygenase 2: Ho (138693225).
* Heme <=> Heme O. Heme + H2O + trans,trans-Farnesyl diphosphate <=> Heme O + Diphosphate (R07411, EC 2.5.1.141). Catalysed by heme o synthase: Cox10 (138704830).
* Heme O <=> Heme A. Heme O + H2O + 2 Acceptor <=> Heme A + 2 Reduced acceptor (R07412, EC 1.17.99.9). Catalysed by heme a synthase: 138715827.
* 3-Phospho-D-glycerate <=> 3-Phospho-D-glyceroyl phosphate. ATP + 3-Phospho-D-glycerate <=> ADP + 3-Phospho-D-glyceroyl phosphate (R01512, EC 2.7.2.3). Catalysed by phosphoglycerate kinase: Pgk (138706278).
* 3-Phospho-D-glycerate <=> 3-Phosphonooxypyruvate. 3-Phospho-D-glycerate + NAD+ <=> 3-Phosphonooxypyruvate + NADH + H+ (R01513, EC 1.1.1.95). Catalysed by D-3-phosphoglycerate dehydrogenase / 2-oxoglutarate reductase: 138693345.
* L-Serine <=> Pyruvate. L-Serine <=> Pyruvate + Ammonia (R00220, EC 4.3.1.17, 4.3.1.19). Catalysed by threonine dehydratase: 138698696, 138714870; L-serine/L-threonine ammonia-lyase: 138701286, 138701290, 138704660.
* L-Serine <=> O-Phospho-L-serine. O-Phospho-L-serine + H2O <=> L-Serine + Orthophosphate (R00582, EC 3.1.3.3). Catalysed by phosphoserine phosphatase: aay (138715145).
* O-Phospho-L-serine <=> 3-Phosphonooxypyruvate. O-Phospho-L-serine + 2-Oxoglutarate <=> 3-Phosphonooxypyruvate + L-Glutamate (R04173, EC 2.6.1.52). Catalysed by phosphoserine aminotransferase: 138694737.
* L-Serine <=> L-Cysteine. L-Serine + Hydrogen sulfide <=> L-Cysteine + H2O (R00891, EC 4.2.1.22). Catalysed by cystathionine beta-synthase: Cbs (138710114).
* L-Serine <=> L-Cystathionine. L-Serine + L-Homocysteine <=> L-Cystathionine + H2O (R01290, EC 4.2.1.22). Catalysed by cystathionine beta-synthase: Cbs.
* L-Cystathionine <=> L-Cysteine. L-Cystathionine + H2O <=> L-Cysteine + Ammonia + 2-Oxobutanoate (R01001, EC 4.4.1.1). Catalysed by cystathionine gamma-lyase: 138694547, 138700342, 138700343, 138700451.
* L-Cystathionine <=> L-Homocysteine. L-Cystathionine + H2O <=> L-Homocysteine + Ammonia + Pyruvate (R01286, EC 4.4.1.13). Catalysed by kynurenine---oxoglutarate transaminase / cysteine-S-conjugate beta-lyase / glutamine---phenylpyruvate transaminase: Kyat (138702105).
* 2-Oxo-5-methylthiopentanoic acid <=> Homomethionine. 2-Oxo-5-methylthiopentanoic acid + L-Amino acid <=> Homomethionine + 2-Oxo acid (R08622, EC 2.6.1.-). Catalysed by branched-chain amino acid aminotransferase: Bcat.
* L-Homocysteine <=> L-Methionine. S-Methyl-L-methionine + L-Homocysteine <=> 2 L-Methionine (R11063, EC 2.1.1.10). Catalysed by homocysteine S-methyltransferase: 138706355, 138710959.
* D-Glycerate <=> 2-Phospho-D-glycerate. D-Glycerate + ATP <=> 2-Phospho-D-glycerate + ADP (R08572, EC 2.7.1.165). Catalysed by glycerate 2-kinase: 138708952.
* 2-Phospho-D-glycerate <=> Phosphoenolpyruvate. 2-Phospho-D-glycerate <=> Phosphoenolpyruvate + H2O (R00658, EC 4.2.1.11). Catalysed by enolase 1/2/3: 138694239, 138696391, 138696414.
* 2-Phospho-D-glycerate <=> 3-Phospho-D-glycerate (R01518, EC 5.4.2.11, 5.4.2.12). Catalysed by 2,3-bisphosphoglycerate-dependent phosphoglycerate mutase: Pglym78 (138693138), 138713367; 2,3-bisphosphoglycerate-independent phosphoglycerate mutase: 138694245.
* Ammonia <=> L-Glutamine. L-Glutamine + H2O <=> L-Glutamate + Ammonia (R00256, EC 3.5.1.2, 6.3.5.5). Catalysed by glutaminase: GLS (138696704); carbamoyl-phosphate synthase / aspartate carbamoyltransferase / dihydroorotase: r.
* L-Proline <=> (S)-1-Pyrroline-5-carboxylate. L-Proline + NAD+ <=> (S)-1-Pyrroline-5-carboxylate + NADH + H+ (R01248, EC 1.5.1.2). Catalysed by pyrroline-5-carboxylate reductase: P5cr-2 (138692208), P5cr (138706822).
* L-Proline <=> (S)-1-Pyrroline-5-carboxylate. L-Proline + NADP+ <=> (S)-1-Pyrroline-5-carboxylate + NADPH + H+ (R01251, EC 1.5.1.2). Catalysed by pyrroline-5-carboxylate reductase: P5cr-2, P5cr.
* L-Proline <=> (S)-1-Pyrroline-5-carboxylate. L-Proline + Quinone <=> (S)-1-Pyrroline-5-carboxylate + Hydroquinone (R01253, EC 1.5.5.2). Catalysed by proline dehydrogenase: slgA (138692253).
* ATP + Glycerol <=> ADP + sn-Glycerol 3-phosphate (R00847, EC 2.7.1.30). Catalysed by glycerol kinase: 138696273, Gk2 (138710614), Gk1 (138710956).
* ATP + Glycerone <=> ADP + Glycerone phosphate (R01011, EC 2.7.1.29). Catalysed by triose/dihydroxyacetone kinase / FAD-AMP lyase (cyclizing): BHD (138713297).
* ADP <=> ATP. ATP + H2O <=> ADP + Orthophosphate (R00086, EC 3.6.1.15). Catalysed by nucleoside-triphosphatase: 138699719.
* ATP + 1-Acylglycerol <=> ADP + 1-Acyl-sn-glycerol 3-phosphate (R02757, EC 2.7.1.94). Catalysed by acylglycerol kinase: Mulk (138715259).
* Links 1-Acylglycerol and Glycerol. 1-Acylglycerol + H2O <=> Glycerol + Fatty acid (R01351, EC 3.1.1.23). Catalysed by abhydrolase domain-containing protein 16A: 138694505.
* Links Glycerol and D-Glyceraldehyde. Glycerol + NAD+ <=> D-Glyceraldehyde + NADH + H+ (R01036, EC 1.1.1.21). Catalysed by aldehyde reductase: 138692260, 138692263, 138694313, 138697593, 138697604, 138697608, 138697617, 138697624, 138697630, 138697637, 138697647, 138697655, 138697675, 138697696, 138697708, 138697725, 138697746.
* Links D-Glyceraldehyde and D-Glycerate. D-Glyceraldehyde + NAD+ + H2O <=> D-Glycerate + NADH + H+ (R01752, EC 1.2.1.3). Catalysed by aldehyde dehydrogenase (NAD+): 138701584, 138701756, Aldh, 138709088; aldehyde dehydrogenase family 7 member A1: Aldh7A1.
* Links Triacylglycerol and 1,2-Diacyl-sn-glycerol. Triacylglycerol + H2O <=> 1,2-Diacyl-sn-glycerol + Fatty acid (R02250, EC 3.1.1.3). Catalysed by pancreatic triacylglycerol lipase: 138694641, 138694687, 138694804, 138694814, 138697862, 138697873, 138697932, 138697969, 138714976; patatin-like phospholipase domain-containing protein 2: bmm (138709327).
* 1,2-Diacyl-sn-glycerol <=> Phosphatidate. Phosphatidate + H2O <=> 1,2-Diacyl-sn-glycerol + Orthophosphate (R02239, EC 3.1.3.4). Catalysed by phospholipid phosphatase: 138699537, wun (138699538), 138699713; phosphatidate phosphatase LPIN: Lpin (138706450); diacylglycerol diphosphate phosphatase / phosphatidate phosphatase: 138692395.
* Phosphatidylserine <=> Phosphatidylethanolamine. Phosphatidylserine <=> Phosphatidylethanolamine + CO2 (R02055, EC 4.1.1.65). Catalysed by phosphatidylserine decarboxylase: Pisd (138701636).
* Phosphatidylethanolamine <=> Phosphatidate. Phosphatidylethanolamine + H2O <=> Ethanolamine + Phosphatidate (R02051, EC 3.1.4.4). Catalysed by phospholipase D1/2: Pld (138694984); phospholipase D3/4: 138703431.
* Phosphatidate <=> CDP-diacylglycerol. CTP + Phosphatidate <=> Diphosphate + CDP-diacylglycerol (R01799, EC 2.7.7.41). Catalysed by phosphatidate cytidylyltransferase: Cds (138707805).
* Phosphatidylcholine <=> Phosphatidate. Phosphatidylcholine + H2O <=> Phosphatidate + Choline (R01310, EC 3.1.4.4). Catalysed by phospholipase D1/2: Pld; phospholipase D3/4: 138703431.
* Phosphatidate <=> 1-Acyl-sn-glycerol 3-phosphate. Phosphatidate + CoA <=> 1-Acyl-sn-glycerol 3-phosphate + Acyl-CoA (R02241, EC 2.3.1.51). Catalysed by lysophosphatidate acyltransferase: 138709470, Agpat1 (138710644); lysocardiolipin and lysophospholipid acyltransferase: 138701607; lysophospholipid acyltransferase 1/2: oys (138704604); lysophosphatidic acid acyltransferase / lysophosphatidylinositol acyltransferase: 138704669.
* 1,2-Diacyl-sn-glycerol <=> Phosphatidate. ATP + 1,2-Diacyl-sn-glycerol <=> ADP + Phosphatidate (R02240, EC 2.7.1.107). Catalysed by diacylglycerol kinase (ATP): rdgA (138697784), 138699566, Dgkepsilon (138701832), Dgk (138705859), 138706753.
* Links Triacylglycerol and 1,2-Diacyl-sn-glycerol. Triacylglycerol + CoA <=> 1,2-Diacyl-sn-glycerol + Acyl-CoA (R02251, EC 2.3.1.20). Catalysed by diacylglycerol O-acyltransferase 1: mdy (138710969).
